C4 photosynthetic carbon assimilation cycle, NAD-ME type in Fusobacterium mortiferum ATCC 9817
Subsystem of Generated by homology with MetaCyc database (JunGeng/Microbiota-D3), a genome-scale metabolic model of Fusobacterium mortiferum ATCC 9817. It holds 3 reactions and 3 genes.

1. carbonic anhydrase;carbonate dehydratase;beta-carbonic anhydrase (RXN0-5224), EC 4.2.1.1
   hydrogencarbonate + H+ <-> CO2 + H2O  (system)
   Genes: C4N19_RS08335 [WP_005884906.1]
   Evidence: PMID 2433278

2. alanine aminotransferase;alanine:2-oxoglutarate aminotransferase;alanine transaminase;glutamatemdashpyruvate aminotransferase;L-alanine:2-oxoglutarate aminotransferase (ALANINE-AMINOTRANSFERASE-RXN), EC 2.6.1.2
   2-oxoglutarate + L-alanine <-> L-glutamate + pyruvate  (system)
   Genes: C4N19_RS10140 [WP_005885283.1]

3. aspartate aminotransferase;aspartate transaminase (ASPAMINOTRANS-RXN), EC 2.6.1.1
   2-oxoglutarate + L-aspartate <-> L-glutamate + oxaloacetate  (system)
   Genes: WP_005883871.1

Genes: C4N19_RS08335, C4N19_RS10140, WP_005883871.1